Nucleotide Salvage Pathway in an organism or community that the file does not name
Subsystem of BC05_53 (blhansen/GEM_method_review), a genome-scale metabolic model of an organism or community that the file does not name. It holds 11 reactions and 23 genes.
The model file names no subsystems; reactions are grouped by the subsystem or pathway that their identifiers have in BiGG, VMH, KEGG or MetaCyc, so a group may be only a fragment of its pathway.

reaction | equation | compartment | EC | gene rule | PMID
ADK1: adenylate kinase | AMP(2-) + ATP(4-) ⇌ 2 ADP(3-) | cytoplasm | 2.7.4.3 | HGNC:20091 or HGNC:361 or HGNC:362 or HGNC:365 | -
ADK3: adentylate kinase (GTP) | AMP(2-) + GTP(4-) ⇌ ADP(3-) + GDP(3-) | cytoplasm | 2.7.4.10, 2.7.4.4 | HGNC:365 | -
DGK1: deoxyguanylate kinase (dGMP:ATP) | ATP(4-) + dGMP(2-) ⇌ ADP(3-) + dGDP(2-) | cytoplasm | 2.7.4.12, 2.7.4.13, 2.7.4.8 | HGNC:4693 | -
GK1: guanylate kinase (GMP:ATP) | ATP(4-) + GMP(2-) ⇌ ADP(3-) + GDP(3-) | cytoplasm | 2.7.4.8 | HGNC:4693 | -
GUACYC: guanylate cyclase | GTP(4-) → 3',5'-cyclic GMP(1-) + diphosphate(3-) | cytoplasm | 4.6.1.1, 4.6.1.2 | (HGNC:4684 and HGNC:4687) or (HGNC:4685 and HGNC:4686) or (HGNC:4685 and HGNC:4687) or HGNC:4688 or HGNC:4689 or HGNC:4691 or HGNC:7943 or HGNC:7944 | -
NTD11: 5-nucleotidase (IMP) | H2O + IMP(2-) → inosine + phosphate | cytoplasm | 3.1.3.5, 3.1.3.99 | HGNC:17818 or HGNC:17820 or HGNC:8021 or HGNC:8022 | -
NTD4: 5-nucleotidase (CMP) | CMP(2-) + H2O → cytidine + phosphate | cytoplasm | 3.1.3.5, 3.1.3.91 | HGNC:17144 or HGNC:17818 or HGNC:17820 or HGNC:8021 or HGNC:8022 | -
NTD7: 5-nucleotidase (AMP) | AMP(2-) + H2O → adenosine + phosphate | cytoplasm | 3.1.3.5 | HGNC:17144 or HGNC:17818 or HGNC:17820 or HGNC:8022 | -
ADA: Adenosine deaminase | adenosine + H2O + H+ → inosine + ammonium | cytoplasm | 3.5.4.4 | HGNC:186 | -
PYNP2r: pyrimidine-nucleoside phosphorylase (uracil) | phosphate + uridine ⇌ alpha-D-ribose 1-phosphate(2-) + uracil | cytoplasm | 2.4.2.2, 2.4.2.3 | HGNC:12576 or HGNC:23061 | -
TMDPP: thymidine phosphorylase | phosphate + thymidine ⇌ 2-deoxy-D-ribofuranose 1-phosphate(2-) + thymine | cytoplasm | 2.4.2.2, 2.4.2.4 | HGNC:3148 | -

Genes: HGNC:186, HGNC:20091, HGNC:361, HGNC:362, HGNC:365, HGNC:4693, HGNC:4684, HGNC:4687, HGNC:4685, HGNC:4686, HGNC:4688, HGNC:4689, HGNC:4691, HGNC:7943, HGNC:7944, HGNC:17818, HGNC:17820, HGNC:8021, HGNC:8022, HGNC:17144, HGNC:12576, HGNC:23061, HGNC:3148